One subsystem of C_beijerinckii_791 (DriesClose/Validation-PaRMMoSaHN), a genome-scale metabolic model of an organism or community that the file does not name: 43 reactions and 18 genes.

1. 2-phospho-D-glycerate hydro-lyase (phosphoenolpyruvate-forming), EC 4.2.1.11
   2-Phospho-D-glycerate <=> H2O + Phosphoenolpyruvate  (cytosol)
   Genes: HFBJIN_03275 or HFBJIN_14035
   KEGG R00658; MetaNetX MNXR97932

2. ATP:pyruvate 2-O-phosphotransferase, EC 2.7.1.40
   H+ + ADP + Phosphoenolpyruvate => Pyruvate + ATP  (cytosol)
   Genes: HFBJIN_02740 or HFBJIN_24670
   KEGG R00200; MetaNetX MNXR103371

3. ATP:pyruvate,water phosphotransferase, EC 2.7.9.2
   H2O + Pyruvate + ATP => Phosphate + 3 H+ + AMP + Phosphoenolpyruvate  (cytosol)
   KEGG R00199; MetaNetX MNXR103140

4. GTP:pyruvate 2-O-phosphotransferase, EC 2.7.1.40
   H+ + Phosphoenolpyruvate + GDP => Pyruvate + GTP  (cytosol)
   Genes: HFBJIN_02740 or HFBJIN_24670
   KEGG R00430; MetaNetX MNXR100460

5. CTP:pyruvate 2-O-phosphotransferase, EC 2.7.1.40
   H+ + Phosphoenolpyruvate + CDP => Pyruvate + CTP  (cytosol)
   Genes: HFBJIN_02740 or HFBJIN_24670
   KEGG R00572; MetaNetX MNXR103373

6. CTP:D-fructose-6-phosphate 1-phosphotransferase, EC 2.7.1.11
   CTP + D-fructose-6-phosphate => H+ + CDP + D-fructose-1,6-bisphosphate  (cytosol)
   Genes: HFBJIN_05430 or HFBJIN_24675
   KEGG R00767; MetaNetX MNXR106674

7. D-Fructose-1,6-bisphosphate 1-phosphohydrolase, EC 3.1.3.11
   H2O + D-fructose-1,6-bisphosphate => Phosphate + D-fructose-6-phosphate  (cytosol)
   Genes: HFBJIN_12860 or HFBJIN_23085
   KEGG R00762; MetaNetX MNXR106670

8. ATP:D-fructose-6-phosphate 1-phosphotransferase, EC 2.7.1.11
   ATP + D-fructose-6-phosphate => H+ + ADP + D-fructose-1,6-bisphosphate  (cytosol)
   Genes: HFBJIN_05430 or HFBJIN_24675
   KEGG R00756; MetaNetX MNXR106666

9. D-fructose-1,6-bisphosphate D-glyceraldehyde-3-phosphate-lyase (glycerone-phosphate-forming), EC 4.1.2.13, 4.1.2.7
   D-fructose-1,6-bisphosphate <=> Glycerone-phosphate + Glyceraldehyde3-phosphate  (cytosol)
   Genes: HFBJIN_09820 or HFBJIN_15810 or HFBJIN_23135
   KEGG R01068; MetaNetX MNXR99459

10. D-glyceraldehyde-3-phosphate aldose-ketose-isomerase, EC 5.3.1.1
   Glyceraldehyde3-phosphate <=> Glycerone-phosphate  (cytosol)
   Genes: HFBJIN_03260
   KEGG R01015; MetaNetX MNXR104918

11. Sedoheptulose 1,7-bisphosphate D-glyceraldehyde-3-phosphate-lyase, EC 4.1.2.13, 4.1.2.7
   Sedoheptulose 1,7-bisphosphate <=> Glycerone-phosphate + D-Erythrose4-phosphate  (cytosol)
   Genes: HFBJIN_09820 or HFBJIN_15810 or HFBJIN_23135
   KEGG R01829; MetaNetX MNXR99461

12. D-Fructose 1-phosphate D-glyceraldehyde-3-phosphate-lyase, EC 4.1.2.13, 4.1.2.7
   D-fructose-1-phosphate <=> Glycerone-phosphate + D-Glyceraldehyde  (cytosol)
   Genes: HFBJIN_09820 or HFBJIN_15810 or HFBJIN_23135
   KEGG R02568; MetaNetX MNXR99460

13. beta-D-fructose-1,6-bisphosphate D-glyceraldehyde-3-phosphate-lyase (glycerone-phosphate-forming), EC 4.1.2.13, 4.1.2.7
   1,6-di-O-phosphonato-beta-D-fructofuranose <=> Glycerone-phosphate + Glyceraldehyde3-phosphate  (cytosol)
   Genes: HFBJIN_09820 or HFBJIN_15810 or HFBJIN_23135

14. D-Glyceraldehyde-3-phosphate:NAD+ oxidoreductase(phosphorylating), EC 1.2.1.12
   Phosphate + NAD + Glyceraldehyde3-phosphate <=> H+ + NADH + 1,3-Bisphospho-D-glycerate  (cytosol)
   Genes: HFBJIN_03250
   KEGG R01061; MetaNetX MNXR100040

15. ATP:3-phospho-D-glycerate 1-phosphotransferase, EC 2.7.2.3
   ATP + 3-Phosphoglycerate <=> ADP + 1,3-Bisphospho-D-glycerate  (cytosol)
   Genes: HFBJIN_03255
   KEGG R01512; MetaNetX MNXR102538

16. UTP:D-fructose-6-phosphate 1-phosphotransferase, EC 2.7.1.11
   UTP + D-fructose-6-phosphate => H+ + UDP + D-fructose-1,6-bisphosphate  (cytosol)
   Genes: HFBJIN_05430 or HFBJIN_24675
   KEGG R00769; MetaNetX MNXR106676

17. ITP:D-fructose-6-phosphate 1-phosphotransferase, EC 2.7.1.11
   ITP + D-fructose-6-phosphate => H+ + IDP + D-fructose-1,6-bisphosphate  (cytosol)
   Genes: HFBJIN_05430 or HFBJIN_24675
   KEGG R00770; MetaNetX MNXR106677

18. ITP:pyruvate 2-O-phosphotransferase, EC 2.7.1.40
   H+ + Phosphoenolpyruvate + IDP => Pyruvate + ITP  (cytosol)
   Genes: HFBJIN_02740 or HFBJIN_24670
   KEGG R00724; MetaNetX MNXR103374

19. ITP:Sedoheptulose 7-phosphate 1-phosphotransferase, EC 2.7.1.11
   ITP + Sedoheptulose7-phosphate => H+ + IDP + Sedoheptulose 1,7-bisphosphate  (cytosol)
   Genes: HFBJIN_05430 or HFBJIN_24675

20. ITP:D-Tagatose 6-phosphate 1-phosphotransferase, EC 2.7.1.11
   ITP + D-Tagatose 6-phosphate => H+ + IDP + D-Tagatose 1,6-biphosphate  (cytosol)
   Genes: HFBJIN_05430 or HFBJIN_24675
   KEGG R03239; MetaNetX MNXR108041

21. ITP:D-fructose-6-phosphate 1-phosphotransferase, EC 2.7.1.11
   ITP + 6-O-phosphonato-beta-D-fructofuranose => H+ + IDP + 1,6-di-O-phosphonato-beta-D-fructofuranose  (cytosol)
   Genes: HFBJIN_05430 or HFBJIN_24675

22. beta-D-Fructose 1,6-bisphosphate 1-phosphohydrolase, EC 3.1.3.11
   H2O + 1,6-di-O-phosphonato-beta-D-fructofuranose => Phosphate + 6-O-phosphonato-beta-D-fructofuranose  (cytosol)
   Genes: HFBJIN_12860 or HFBJIN_23085

23. CTP:D-fructose-6-phosphate 1-phosphotransferase, EC 2.7.1.11
   CTP + 6-O-phosphonato-beta-D-fructofuranose => H+ + CDP + 1,6-di-O-phosphonato-beta-D-fructofuranose  (cytosol)
   Genes: HFBJIN_05430 or HFBJIN_24675

24. Fructose-bisphosphatase, EC 3.1.3.11
   H2O + 1,6-di-O-phosphonato-beta-D-fructofuranose => Phosphate + D-fructose-6-phosphate  (cytosol)
   Genes: HFBJIN_12860 or HFBJIN_23085

25. D-glucose-6-phosphate aldose-ketose-isomerase, EC 5.3.1.9
   D-glucose-6-phosphate <=> D-fructose-6-phosphate  (cytosol)
   Genes: HFBJIN_01820
   KEGG R00771; MetaNetX MNXR106678

26. beta-D-Glucose 6-phosphate ketol-isomerase, EC 5.3.1.9
   beta-D-Glucose 6-phosphate <=> D-fructose-6-phosphate  (cytosol)
   Genes: HFBJIN_01820

27. UTP:D-fructose-6-phosphate 1-phosphotransferase, EC 2.7.1.11
   UTP + 6-O-phosphonato-beta-D-fructofuranose => H+ + UDP + 1,6-di-O-phosphonato-beta-D-fructofuranose  (cytosol)
   Genes: HFBJIN_05430 or HFBJIN_24675

28. alpha-D-Glucose 6-phosphate ketol-isomerase, EC 5.3.1.9
   6-O-phosphonato-alpha-D-glucopyranose <=> 6-O-phosphonato-beta-D-fructofuranose  (cytosol)
   Genes: HFBJIN_01820

29. ATP:D-fructose-6-phosphate 1-phosphotransferase, EC 2.7.1.11
   ATP + 6-O-phosphonato-beta-D-fructofuranose => H+ + ADP + 1,6-di-O-phosphonato-beta-D-fructofuranose  (cytosol)
   Genes: HFBJIN_05430 or HFBJIN_24675

30. CTP:Sedoheptulose 7-phosphate 1-phosphotransferase, EC 2.7.1.11
   CTP + Sedoheptulose7-phosphate => H+ + CDP + Sedoheptulose 1,7-bisphosphate  (cytosol)
   Genes: HFBJIN_05430 or HFBJIN_24675

31. CTP:D-Tagatose 6-phosphate 1-phosphotransferase, EC 2.7.1.11
   CTP + D-Tagatose 6-phosphate => H+ + CDP + D-Tagatose 1,6-biphosphate  (cytosol)
   Genes: HFBJIN_05430 or HFBJIN_24675
   KEGG R03237; MetaNetX MNXR108039

32. UTP:pyruvate 2-O-phosphotransferase, EC 2.7.1.40
   H+ + UDP + Phosphoenolpyruvate => Pyruvate + UTP  (cytosol)
   Genes: HFBJIN_02740 or HFBJIN_24670
   KEGG R00659; MetaNetX MNXR103372

33. UTP:Sedoheptulose 7-phosphate 1-phosphotransferase, EC 2.7.1.11
   UTP + Sedoheptulose7-phosphate => H+ + UDP + Sedoheptulose 1,7-bisphosphate  (cytosol)
   Genes: HFBJIN_05430 or HFBJIN_24675

34. UTP:D-Tagatose 6-phosphate 1-phosphotransferase, EC 2.7.1.11
   UTP + D-Tagatose 6-phosphate => H+ + UDP + D-Tagatose 1,6-biphosphate  (cytosol)
   Genes: HFBJIN_05430 or HFBJIN_24675
   KEGG R03238; MetaNetX MNXR108040

35. dATP:pyruvate 2-O-phosphotransferase, EC 2.7.1.40
   H+ + Phosphoenolpyruvate + dADP => Pyruvate + dATP  (cytosol)
   Genes: HFBJIN_02740 or HFBJIN_24670
   KEGG R01138; MetaNetX MNXR97145

36. dGTP:pyruvate 2-O-phosphotransferase, EC 2.7.1.40
   H+ + Phosphoenolpyruvate + dGDP => Pyruvate + dGTP  (cytosol)
   Genes: HFBJIN_02740 or HFBJIN_24670
   KEGG R01858; MetaNetX MNXR95613

37. NTP:pyruvate O2-phosphotransferase, EC 2.7.1.40
   H+ + Phosphoenolpyruvate + NDP => Pyruvate + NTP  (cytosol)
   Genes: HFBJIN_02740 or HFBJIN_24670
   KEGG R02320; MetaNetX MNXR107441

38. 2,3-bisphospho-D-glycerate 2-phosphohydrolase, EC 5.4.2.11, 3.1.3.13
   H2O + DPG => Phosphate + 2 H+ + 3-Phosphoglycerate  (cytosol)
   Genes: HFBJIN_09090

39. 2-Phospho-D-glycerate 2,3-phosphomutase, EC 5.4.2.12
   2-Phospho-D-glycerate <=> 3-Phosphoglycerate  (cytosol)
   Genes: HFBJIN_03265 or HFBJIN_09090
   KEGG R01518; MetaNetX MNXR102547

40. ATP:Sedoheptulose 7-phosphate 1-phosphotransferase, EC 2.7.1.11
   ATP + Sedoheptulose7-phosphate => H+ + ADP + Sedoheptulose 1,7-bisphosphate  (cytosol)
   Genes: HFBJIN_05430 or HFBJIN_24675
   KEGG R01843; MetaNetX MNXR102510

41. alpha-D-Glucose 6-phosphate ketol-isomerase, EC 5.3.1.9
   D-glucose-6-phosphate <=> beta-D-Glucose 6-phosphate  (cytosol)
   Genes: HFBJIN_01820

42. ATP:D-tagatose-6-phosphate 1-phosphotransferase, EC 2.7.1.11
   ATP + D-Tagatose 6-phosphate => H+ + ADP + D-Tagatose 1,6-biphosphate  (cytosol)
   Genes: HFBJIN_05430 or HFBJIN_09520 or HFBJIN_24675
   KEGG R03236; MetaNetX MNXR102509

43. 3-Phospho-D-erythronate hydro-lyase, EC 4.2.1.11
   3-Phospho-D-erythronate <=> H2O + Phosphoenol-4-deoxy-3-tetrulosonate  (cytosol)
   Genes: HFBJIN_03275 or HFBJIN_14035
   KEGG R04206; MetaNetX MNXR108733

Subsystem: glycolysis I (from glucose 6-phosphate)